One subsystem of AGORA 1.03 Serratia fonticola RB-25, a genome-scale metabolic model of Serratia fonticola RB-25: 19 reactions and 16 genes.

1. Amylomaltase (maltotriose), EC 2.4.1.25
   Maltose + maltotriose → D-glucose + Maltotetraose  (cytosol)
   Genes: g.214943.CDS.2130

2. beta-glucosidase (methyl-alpha-D-glucoside)
   H2O + alpha-Methyl-D-glucoside ⇌ D-glucose + methanol  (cytosol)
   Genes: g.214943.CDS.4603 or g.214943.CDS.1885 or g.214943.CDS.4707

3. beta-glucosidase
   H2O + beta-Methylglucoside ⇌ D-glucose + methanol  (cytosol)
   Genes: g.214943.CDS.4707 or g.214943.CDS.1885 or g.214943.CDS.4603

4. Amylomaltase (maltotetraose), EC 2.4.1.25
   Maltose + Maltotetraose → D-glucose + maltopentaose  (cytosol)
   Genes: g.214943.CDS.2130

5. Amylomaltase (maltopentaose), EC 2.4.1.25
   Maltose + maltopentaose → D-glucose + Maltohexaose  (cytosol)
   Genes: g.214943.CDS.2130

6. Amylomaltase (maltohexaose), EC 2.4.1.25
   Maltose + Maltohexaose → D-glucose + maltoheptaose  (cytosol)
   Genes: g.214943.CDS.2130

7. Maltodextrin phosphorylase (maltoheptaose), EC 2.4.1.1
   maltoheptaose + phosphate ⇌ D-Glucose 1-phosphate + Maltohexaose  (cytosol)
   Genes: g.214943.CDS.2029

8. 3 phospho D glyceroyl phosphate alpha D glucose 1 phosphate 6 phosphotransferase
   3-Phospho-D-glyceroyl phosphate + D-Glucose 1-phosphate ⇌ 3-Phospho-D-glycerate + Alpha-D-Glucose 1,6-bisphosphate  (cytosol)
   Genes: g.214943.CDS.2073

9. Maltodextrin phosphorylase (maltopentaose), EC 2.4.1.1
   maltopentaose + phosphate ⇌ D-Glucose 1-phosphate + Maltotetraose  (cytosol)
   Genes: g.214943.CDS.2029

10. Maltodextrin phosphorylase (maltohexaose), EC 2.4.1.1
   Maltohexaose + phosphate ⇌ D-Glucose 1-phosphate + maltopentaose  (cytosol)
   Genes: g.214943.CDS.2029

11. 1,4-beta-D-Glucan glucohydrolase, EC 3.2.1.21, 3.2.1.74
   cellobiose + H2O → 2 D-glucose  (cytosol)
   Genes: g.214943.CDS.4707 or g.214943.CDS.1885 or g.214943.CDS.4603

12. 1,4-beta-D-Glucan glucohydrolase, reversible
   cellobiose + H2O ⇌ 2 beta D-glucose  (cytosol)
   Genes: g.214943.CDS.4603 or g.214943.CDS.1885 or g.214943.CDS.4707

13. beta-glucoside kinase, cellobiose kinase
   ATP + cellobiose → 6-Phospho-beta-D-glucosyl-(1,4)-D-glucose + ADP + H+  (cytosol)
   Genes: g.214943.CDS.4160

14. glycogen synthase (ADPGlc), EC 2.4.1.21
   ADP alpha-D-glucoside(2-) → ADP + Glycogen + H+  (cytosol)
   Genes: g.214943.CDS.2535

15. glycogen phosphorylase
   Glycogen + phosphate → D-Glucose 1-phosphate  (cytosol)
   Genes: g.214943.CDS.2029 or (g.214943.CDS.2904 or g.214943.CDS.715)

16. Alpha-Glucosidase, EC 3.2.1.20
   H2O + Maltose → 2 D-glucose  (cytosol)
   Genes: (g.214943.CDS.1142 or g.214943.CDS.783) or g.214943.CDS.3224

17. maltose-6-phosphate hydrolase
   H2O + Maltose 6-phosphate → D-Glucose 6-phosphate + D-glucose  (cytosol)
   Genes: g.214943.CDS.58

18. trehalose-6-phosphate hydrolase, EC 3.2.1.122, 3.2.1.93
   H2O + alpha,alpha-Trehalose 6-phosphate → D-Glucose 6-phosphate + D-glucose  (cytosol)
   Genes: g.214943.CDS.3599

19. UDPglucose Pyrophosphohydrolase, EC 3.6.1.45, 3.6.1.8, 3.6.1.9
   H2O + UDPglucose → D-Glucose 1-phosphate + 2 H+ + UMP  (cytosol)
   Genes: g.214943.CDS.3343

Subsystem: Starch and sucrose metabolism